One subsystem of task3_part1 (Omid-SH/COBRA-toolbox), a genome-scale metabolic model of an organism or community that the file does not name: 246 reactions.
The model file names no subsystems; reactions are grouped by the subsystem or pathway that their identifiers have in BiGG, VMH, KEGG or MetaCyc, so a group may be only a fragment of its pathway.

1. (R)-Propane-1,2-diol transport via diffusion (extracellular to periplasm)
   (R)-Propane-1,2-diol [extracellular space] ⇌ (R)-Propane-1,2-diol [periplasm]

2. (S)-Propane-1,2-diol transport via diffusion (extracellular to periplasm)
   (S)-Propane-1,2-diol [extracellular space] ⇌ (S)-Propane-1,2-diol [periplasm]

3. 23cAMP transport via diffusion (extracellular to periplasm)
   2',3'-Cyclic AMP [extracellular space] ⇌ 2',3'-Cyclic AMP [periplasm]

4. 23cCMP transport via diffusion (extracellular to periplasm)
   2',3'-Cyclic CMP [extracellular space] ⇌ 2',3'-Cyclic CMP [periplasm]

5. 23cGMP transport via diffusion (extracellular to periplasm)
   2',3'-Cyclic GMP [extracellular space] ⇌ 2',3'-Cyclic GMP [periplasm]

6. 23cUMP transport via diffusion (extracellular to periplasm)
   2',3'-Cyclic UMP [extracellular space] ⇌ 2',3'-Cyclic UMP [periplasm]

7. 2,3-diaminopropionate transport via diffusion
   2,3-diaminopropionate [extracellular space] ⇌ 2,3-diaminopropionate [periplasm]

8. Meso-2,6-Diaminoheptanedioate transport via diffusion (extracellular to periplasm)
   Meso-2,6-Diaminoheptanedioate [extracellular space] ⇌ Meso-2,6-Diaminoheptanedioate [periplasm]

9. Dihydroxyphenylacetaldehyde transport via diffusion (extracellular to periplasm)
   3,4-Dihydroxyphenylacetaldehyde [extracellular space] ⇌ 3,4-Dihydroxyphenylacetaldehyde [periplasm]

10. 3AMP transport via diffusion (extracellular to periplasm)
   3 AMP C10H12N5O7P [extracellular space] ⇌ 3 AMP C10H12N5O7P [periplasm]

11. 3CMP transport via diffusion (extracellular to periplasm)
   3 CMP C9H12N3O8P [extracellular space] ⇌ 3 CMP C9H12N3O8P [periplasm]

12. 3GMP transport via diffusion (extracellular to periplasm)
   Guanosine 3 phosphate C10H12N5O8P [extracellular space] ⇌ Guanosine 3 phosphate C10H12N5O8P [periplasm]

13. LalaDgluMdap (tripeptide) transport via diffusion (extracellular to periplasm)
   L-alanine-D-glutamate-meso-2,6-diaminoheptanedioate [extracellular space] ⇌ L-alanine-D-glutamate-meso-2,6-diaminoheptanedioate [periplasm]

14. 3UMP transport via diffusion (extracellular to periplasm)
   3 UMP C9H11N2O9P [extracellular space] ⇌ 3 UMP C9H11N2O9P [periplasm]

15. 4-hydroxyphenylacetaldehyde transport via diffusion (extracellular to periplasm)
   4-Hydroxyphenylacetaldehyde [extracellular space] ⇌ 4-Hydroxyphenylacetaldehyde [periplasm]

16. LalaDgluMdapDala (pentapeptide) transport via diffusion (extracellular to periplasm)
   L-alanine-D-glutamate-meso-2,6-diaminoheptanedioate-D-alanine [extracellular space] ⇌ L-alanine-D-glutamate-meso-2,6-diaminoheptanedioate-D-alanine [periplasm]

17. 5-Dehydro-D-gluconate transport via diffusion (extracellular to periplasm)
   5-Dehydro-D-gluconate [extracellular space] ⇌ 5-Dehydro-D-gluconate [periplasm]

18. 4-aminobutyrate transport via diffusion (extracellular to periplasm)
   4-Aminobutanoate [extracellular space] ⇌ 4-Aminobutanoate [periplasm]

19. Acetoacetate transport via diffusion (extracellular to periplasm)
   Acetoacetate [extracellular space] ⇌ Acetoacetate [periplasm]

20. Acetaldehyde transport via diffusion (extracellular to periplasm)
   Acetaldehyde [extracellular space] ⇌ Acetaldehyde [periplasm]

21. N-acetyl-D-galactosamine 1-phosphate transport via diffusion (extracellular to periplasm)
   N-Acetyl-D-galactosamine 1-phosphate [extracellular space] ⇌ N-Acetyl-D-galactosamine 1-phosphate [periplasm]

22. N-acetyl-D-galactosamine transport via diffusion (extracellular to periplasm)
   N-Acetyl-D-galactosamine [extracellular space] ⇌ N-Acetyl-D-galactosamine [periplasm]

23. N-acetyl-D-glucosamine 1-phosphate transport via diffusion (extracellular to periplasm)
   N-Acetyl-D-glucosamine 1-phosphate [extracellular space] ⇌ N-Acetyl-D-glucosamine 1-phosphate [periplasm]

24. N-Acetyl-D-glucosamine transport via diffusion (extracellular to periplasm)
   N-Acetyl-D-glucosamine [extracellular space] ⇌ N-Acetyl-D-glucosamine [periplasm]

25. N-acetyl-D-mannosamine transport via diffusion (extracellular to periplasm)
   N-Acetyl-D-mannosamine [extracellular space] ⇌ N-Acetyl-D-mannosamine [periplasm]

26. N-acetylmuramate transport via diffusion (extracellular to periplasm)
   N-Acetylmuramate [extracellular space] → N-Acetylmuramate [periplasm]

27. O-Acetyl-L-serine transport via diffusion (extracellular to periplasm)
   O-Acetyl-L-serine [extracellular space] ⇌ O-Acetyl-L-serine [periplasm]

28. Acetate transport via diffusion (extracellular to periplasm)
   Acetate [extracellular space] ⇌ Acetate [periplasm]

29. Adenine transport via diffusion (extracellular to periplasm)
   Adenine [extracellular space] ⇌ Adenine [periplasm]

30. Agmatine transport via diffusion (extracellular to periplasm)
   Agmatine [extracellular space] ⇌ Agmatine [periplasm]

31. Alpha-ketoglutarate transport via diffusion (extracellular to periplasm)
   2-Oxoglutarate [extracellular space] ⇌ 2-Oxoglutarate [periplasm]

32. D-alanyl-D-alanine (DalaDala) transport via diffusion (extracellular to periplasm)
   D-Alanyl-D-alanine [extracellular space] ⇌ D-Alanyl-D-alanine [periplasm]

33. L-alanine transport via diffusion (extracellular to periplasm)
   ala-L [extracellular space] ⇌ ala-L [periplasm]

34. Allose transport via diffusion (extracellular to periplasm)
   all-D [extracellular space] ⇌ all-D [periplasm]

35. Allantoin transport via diffusion (extracellular to periplasm)
   Allantoin [extracellular space] ⇌ Allantoin [periplasm]

36. AMP transport via diffusion (extracellular to periplasm)
   AMP C10H12N5O7P [extracellular space] ⇌ AMP C10H12N5O7P [periplasm]

37. GlcNAc-anhMurNAc transport via diffusion (extracellular to periplasm)
   N-Acetyl-D-glucosamine(anhydrous)N-Acetylmuramic acid [extracellular space] ⇌ N-Acetyl-D-glucosamine(anhydrous)N-Acetylmuramic acid [periplasm]

38. L-arabinose transport via diffusion (extracellular to periplasm)
   arab-L [extracellular space] ⇌ arab-L [periplasm]

39. L-arginine transport via diffusion (extracellular to periplasm)
   arg-L [extracellular space] ⇌ arg-L [periplasm]

40. L-ascorbate transport via diffusion (extracellular to periplasm)
   ascb-L [extracellular space] ⇌ ascb-L [periplasm]

41. L-asparagine transport via diffusion (extracellular to periplasm)
   asn-L [extracellular space] ⇌ asn-L [periplasm]

42. Arsenite transport via diffusion (extracellular to periplasm)
   Arsenite [extracellular space] ⇌ Arsenite [periplasm]

43. L-aspartate transport via diffusion (extracellular to periplasm)
   asp-L [extracellular space] ⇌ asp-L [periplasm]

44. Beta-alanine transport via diffusion (extracellular to periplasm)
   ala-B [extracellular space] ⇌ ala-B [periplasm]

45. Butanesulfonate transport via diffusion (extracellular to periplasm)
   Butanesulfonate [extracellular space] ⇌ Butanesulfonate [periplasm]

46. Butyrate transport via diffusion (extracellular to periplasm)
   Butyrate (n-C4:0) [extracellular space] ⇌ Butyrate (n-C4:0) [periplasm]

47. Calcium (Ca+2) transport via diffusion (extracellular to periplasm), EC 3.6.3.8
   Calcium [extracellular space] ⇌ Calcium [periplasm]

48. Cadmium (Cd+2) transport via diffusion (extracellular to periplasm)
   Cadmium [extracellular space] ⇌ Cadmium [periplasm]

49. L-Cysteinylglycine transport via diffusion (extracellular to periplasm)
   Cys Gly C5H10N2O3S [extracellular space] ⇌ Cys Gly C5H10N2O3S [periplasm]

50. Choline transport via diffusion (extracellular to periplasm)
   Choline C5H14NO [extracellular space] ⇌ Choline C5H14NO [periplasm]

51. Citrate transport via diffusion (extracellular to periplasm)
   Citrate [extracellular space] ⇌ Citrate [periplasm]

52. Chloride (Cl-1) transport via diffusion (extracellular to periplasm)
   Chloride [extracellular space] ⇌ Chloride [periplasm]

53. CMP transport via diffusion (extracellular to periplasm)
   CMP C9H12N3O8P [extracellular space] ⇌ CMP C9H12N3O8P [periplasm]

54. CO2 transport via diffusion (extracellular to periplasm)
   CO2 [extracellular space] ⇌ CO2 [periplasm]

55. Cobalt (Co+2) transport via diffusion (extracellular to periplasm)
   Co2+ [extracellular space] ⇌ Co2+ [periplasm]

56. L-carnitine transport via diffusion (extracellular to periplasm)
   L-Carnitine [extracellular space] ⇌ L-Carnitine [periplasm]

57. Cytosine transport via diffusion (extracellular to periplasm)
   Cytosine [extracellular space] ⇌ Cytosine [periplasm]

58. Copper (Cu+2) transport via diffusion (extracellular to periplasm)
   Copper [extracellular space] ⇌ Copper [periplasm]

59. Copper (Cu+1) transport via diffusion (extracellular to periplasm)
   Cu+ [extracellular space] ⇌ Cu+ [periplasm]

60. Cyanide transport via diffusion (extracellular to periplasm)
   Hydrogen cyanide [extracellular space] ⇌ Hydrogen cyanide [periplasm]

61. Cyanate transport via diffusion (extracellular to periplasm)
   Cyanate [extracellular space] ⇌ Cyanate [periplasm]

62. D-cysteine transport via diffusion (extracellular to periplasm)
   cys-D [extracellular space] ⇌ cys-D [periplasm]

63. L-cysteine transport via diffusion (extracellular to periplasm)
   cys-L [extracellular space] ⇌ cys-L [periplasm]

64. Cytidine transport via diffusion (extracellular to periplasm)
   Cytidine [extracellular space] ⇌ Cytidine [periplasm]

65. D-Alanine transport via diffusion (extracellular to periplasm)
   ala-D [extracellular space] ⇌ ala-D [periplasm]

66. DAMP transport via diffusion (extracellular to periplasm)
   DAMP C10H12N5O6P [extracellular space] ⇌ DAMP C10H12N5O6P [periplasm]

67. 1,5-Diaminopentane transport via diffusion (extracellular to periplasm)
   1,5-Diaminopentane [extracellular space] ⇌ 1,5-Diaminopentane [periplasm]

68. Decanoate transport via diffusion (extracellular to periplasm)
   Decanoate (n-C10:0) [extracellular space] ⇌ Decanoate (n-C10:0) [periplasm]

69. DCMP transport via diffusion (extracellular to periplasm)
   DCMP C9H12N3O7P [extracellular space] ⇌ DCMP C9H12N3O7P [periplasm]

70. 2-dehydro-3-deoxy-D-gluconate transport via diffusion (extracellular to periplasm)
   2-Dehydro-3-deoxy-D-gluconate [extracellular space] ⇌ 2-Dehydro-3-deoxy-D-gluconate [periplasm]

71. DGMP transport via diffusion (extracellular to periplasm)
   DGMP C10H12N5O7P [extracellular space] ⇌ DGMP C10H12N5O7P [periplasm]

72. Deoxyguanosine transport via diffusion (extracellular to periplasm)
   Deoxyguanosine [extracellular space] ⇌ Deoxyguanosine [periplasm]

73. Dihydroxyacetone transport via diffusion (extracellular to periplasm)
   Dihydroxyacetone [extracellular space] ⇌ Dihydroxyacetone [periplasm]

74. DIMP transport via diffusion (extracellular to periplasm)
   DIMP C10H12N4O7P [extracellular space] ⇌ DIMP C10H12N4O7P [periplasm]

75. Deoxyinosine transport via diffusion (extracellular to periplasm)
   Deoxyinosine [extracellular space] ⇌ Deoxyinosine [periplasm]

76. Dimethyl sulfoxide transport via diffusion (extracellular to periplasm)
   Dimethyl sulfoxide [extracellular space] ⇌ Dimethyl sulfoxide [periplasm]

77. Dimethyl sulfide transport via diffusion (extracellular to periplasm)
   Dimethyl sulfide [extracellular space] ⇌ Dimethyl sulfide [periplasm]

78. Dopamine transport via diffusion (extracellular to periplasm)
   Dopamine [extracellular space] ⇌ Dopamine [periplasm]

79. D-serine transport via diffusion (extracellular to periplasm)
   ser-D [extracellular space] ⇌ ser-D [periplasm]

80. DTMP transport via diffusion (extracellular to periplasm)
   DTMP C10H13N2O8P [extracellular space] ⇌ DTMP C10H13N2O8P [periplasm]

81. DUMP transport via diffusion (extracellular to periplasm)
   DUMP C9H11N2O8P [extracellular space] ⇌ DUMP C9H11N2O8P [periplasm]

82. Ethanolamine transport via diffusion (extracellular)
   Ethanolamine [extracellular space] ⇌ Ethanolamine [periplasm]

83. Ethanesulfonate transport via diffusion (extracellular to periplasm)
   Ethanesulfonate [extracellular space] ⇌ Ethanesulfonate [periplasm]

84. Ethanol transport via diffusion (extracellular to periplasm)
   Ethanol [extracellular space] ⇌ Ethanol [periplasm]

85. Fructose 6-phosphate transport via diffusion (extracellular to periplasm)
   D-Fructose 6-phosphate [extracellular space] ⇌ D-Fructose 6-phosphate [periplasm]

86. Formaldehyde transport via diffusion (extracellular to periplasm)
   Formaldehyde [extracellular space] ⇌ Formaldehyde [periplasm]

87. Iron (II) transport via diffusion (extracellular to periplasm)
   Fe2+ [extracellular space] ⇌ Fe2+ [periplasm]

88. Iron (III) transport via diffusion (extracellular to periplasm)
   Iron (Fe3+) [extracellular space] ⇌ Iron (Fe3+) [periplasm]

89. Formate transport via diffusion (extracellular to periplasm)
   Formate [extracellular space] ⇌ Formate [periplasm]

90. Fructoselysine transporter via diffusion (extracellular)
   Fructoselysine [extracellular space] ⇌ Fructoselysine [periplasm]

91. D-fructose transport via diffusion (extracellular to periplasm)
   D-Fructose [extracellular space] ⇌ D-Fructose [periplasm]

92. D-fructuronate transport via diffusion (extracellular)
   D-Fructuronate [extracellular space] ⇌ D-Fructuronate [periplasm]

93. L-fucose transport via diffusion (extracellular to periplasm)
   fuc-L [extracellular space] ⇌ fuc-L [periplasm]

94. Fumarate transport via diffusion (extracellular to periplasm)
   Fumarate [extracellular space] ⇌ Fumarate [periplasm]

95. D-glucose 1-phosphate transport via diffusion
   D-Glucose 1-phosphate [extracellular space] ⇌ D-Glucose 1-phosphate [periplasm]

96. Glycero-3-phosphocholine transport via diffusion (extracellular to periplasm)
   Sn-Glycero-3-phosphocholine [extracellular space] ⇌ Sn-Glycero-3-phosphocholine [periplasm]

97. Glycero-3-phosphoethanolamine transport via diffusion (extracellular to periplasm)
   Sn-Glycero-3-phosphoethanolamine [extracellular space] ⇌ Sn-Glycero-3-phosphoethanolamine [periplasm]

98. Glycerophoglycerol transport via diffusion (extracellular to periplasm)
   Glycerophosphoglycerol [extracellular space] ⇌ Glycerophosphoglycerol [periplasm]

99. Glycero-3-phospho-1-inositol transport via diffusion (extracellular to periplasm)
   Sn-Glycero-3-phospho-1-inositol [extracellular space] ⇌ Sn-Glycero-3-phospho-1-inositol [periplasm]

100. Glycerophosphserine transport via diffusion (extracellular to periplasm)
   Glycerophosphoserine [extracellular space] ⇌ Glycerophosphoserine [periplasm]

101. Glucose 6-phosphate transport via diffusion (extracellular to periplasm)
   D-Glucose 6-phosphate [extracellular space] ⇌ D-Glucose 6-phosphate [periplasm]

102. D-galactose 1-phosphate transport via diffusion (extracellular to periplasm)
   Alpha-D-Galactose 1-phosphate [extracellular space] ⇌ Alpha-D-Galactose 1-phosphate [periplasm]

103. Beta D-galactose transport via diffusion (extracellular to periplasm)
   gal-bD [extracellular space] ⇌ gal-bD [periplasm]

104. L-galactonate transport via diffusion (extracellular to periplasm)
   galctn-L [extracellular space] ⇌ galctn-L [periplasm]

105. D-galactonate transport via diffusion (extracellular to periplasm)
   galctn-D [extracellular space] ⇌ galctn-D [periplasm]

106. D-galactarte transport via diffusion (extracellular to periplasm)
   galct-D [extracellular space] ⇌ galct-D [periplasm]

107. D-galactose transport via diffusion (extracellular to periplasm)
   D-Galactose [extracellular space] ⇌ D-Galactose [periplasm]

108. Galactitol transport via diffusion (extracellular to periplasm)
   Galactitol [extracellular space] ⇌ Galactitol [periplasm]

109. D-galacturonate transport via diffusion (extracellular to periplasm)
   D-Galacturonate [extracellular space] ⇌ D-Galacturonate [periplasm]

110. D-glucosamine 6-phosphate transport via diffusion (extracellular to periplasm)
   D-Glucosamine 6-phosphate [extracellular space] ⇌ D-Glucosamine 6-phosphate [periplasm]

111. D-glucosamine transport via diffusion (extracellular to periplasm)
   D-Glucosamine [extracellular space] ⇌ D-Glucosamine [periplasm]

112. Gamma-butyrobetaine transport via diffusion (extracellular to periplasm)
   Gamma-butyrobetaine [extracellular space] ⇌ Gamma-butyrobetaine [periplasm]

113. GDP transport via diffusion (extracellular to periplasm)
   GDP C10H12N5O11P2 [extracellular space] ⇌ GDP C10H12N5O11P2 [periplasm]

114. D-gluconate transport via diffusion (extracellular to periplasm)
   D-Gluconate [extracellular space] ⇌ D-Gluconate [periplasm]

115. D-glucarate transport via diffusion (extracellular to periplasm)
   D-Glucarate [extracellular space] ⇌ D-Glucarate [periplasm]

116. Glucose transport via diffusion (extracellular to periplasm)
   glc-D [extracellular space] ⇌ glc-D [periplasm]

117. D-glucuronate 1-phosphate transport via diffusion (extracellular to periplasm)
   D-Glucuronate 1-phosphate [extracellular space] ⇌ D-Glucuronate 1-phosphate [periplasm]

118. D-glucuronat transport via diffusion (extracellular to periplasm)
   D-Glucuronate [extracellular space] ⇌ D-Glucuronate [periplasm]

119. L-glutamine transport via diffusion (extracellular to periplasm)
   gln-L [extracellular space] ⇌ gln-L [periplasm]

120. L-glutamate transport via diffusion (extracellular to periplasm)
   glu-L [extracellular space] ⇌ glu-L [periplasm]

121. Glyceraldehyde transport via diffusion (extracellular to periplasm)
   D-Glyceraldehyde [extracellular space] ⇌ D-Glyceraldehyde [periplasm]

122. Glycine betaine transport via diffusion (extracellular to periplasm)
   Glycine betaine [extracellular space] ⇌ Glycine betaine [periplasm]

123. Glycerol-2-phosphate transport via diffusion (extracellular to periplasm)
   Glycerol 2-phosphate [extracellular space] ⇌ Glycerol 2-phosphate [periplasm]

124. Glycerol-3-phosphate transport via diffusion (extracellular to periplasm)
   Glycerol 3-phosphate [extracellular space] ⇌ Glycerol 3-phosphate [periplasm]

125. D-glycerate transport via diffusion (extracellular to periplasm)
   (R)-Glycerate [extracellular space] ⇌ (R)-Glycerate [periplasm]

126. Glycolate transport via diffusion (extracellular to periplasm)
   Glycolate C2H3O3 [extracellular space] ⇌ Glycolate C2H3O3 [periplasm]

127. Glycerol transport via diffusion (extracellular to periplasm)
   Glycerol [extracellular space] ⇌ Glycerol [periplasm]

128. Glycine transport via diffusion (extracellular to periplasm)
   Glycine [extracellular space] ⇌ Glycine [periplasm]

129. GMP transport via diffusion (extracellular to periplasm)
   GMP C10H12N5O8P [extracellular space] ⇌ GMP C10H12N5O8P [periplasm]

130. Guanosine transport via diffusion (extracellular to periplasm)
   Guanosine [extracellular space] ⇌ Guanosine [periplasm]

131. Glutathione (ox) transport via diffusion (extracellular to periplasm)
   Oxidized glutathione [extracellular space] ⇌ Oxidized glutathione [periplasm]

132. Glutathione transport via diffusion (extracellular to periplasm)
   Reduced glutathione [extracellular space] ⇌ Reduced glutathione [periplasm]

133. GTP transport via diffusion (extracellular to periplasm)
   GTP C10H12N5O14P3 [extracellular space] ⇌ GTP C10H12N5O14P3 [periplasm]

134. Hydrogen peroxide transport via diffusion (external)
   Hydrogen peroxide [extracellular space] ⇌ Hydrogen peroxide [periplasm]

135. H2O transport via diffusion (extracellular to periplasm)
   H2O [extracellular space] ⇌ H2O [periplasm]

136. H2s transport via diffusion (extracellular to periplasm)
   Hydrogen sulfide [extracellular space] ⇌ Hydrogen sulfide [periplasm]

137. Hydrogen transport via diffusion (extracellular to periplasm)
   Hydrogen [extracellular space] ⇌ Hydrogen [periplasm]

138. 3-hydroxycinnamic acid transport via diffusion (extracellular to periplasm)
   3-hydroxycinnamic acid [extracellular space] ⇌ 3-hydroxycinnamic acid [periplasm]

139. Mercury (Hg+2) transport via diffusion (extracellular to periplasm)
   Mercury charged 2 Hg [extracellular space] ⇌ Mercury charged 2 Hg [periplasm]

140. L-histidine transport via diffusion (extracellular to periplasm)
   his-L [extracellular space] ⇌ his-L [periplasm]

141. L-homoserine transport via diffusion (extracellular to periplasm)
   hom-L [extracellular space] ⇌ hom-L [periplasm]

142. 3-(3-hydroxyphenyl)propionate transport via diffusion (extracellular to periplasm)
   3-(3-hydroxy-phenyl)propionate [extracellular space] ⇌ 3-(3-hydroxy-phenyl)propionate [periplasm]

143. Proton transport via diffusion (extracellular to periplasm)
   H+ [extracellular space] ⇌ H+ [periplasm]

144. Hexanoate transport via diffusion (extracellular to periplasm)
   Hexanoate (n-C6:0) [extracellular space] ⇌ Hexanoate (n-C6:0) [periplasm]

145. Hypoxanthine transport via diffusion (extracellular to periplasm)
   Hypoxanthine [extracellular space] ⇌ Hypoxanthine [periplasm]

146. L-idonate transport via diffusion (extracellular to periplasm)
   idon-L [extracellular space] ⇌ idon-L [periplasm]

147. L-isoleucine transport via diffusion (extracellular to periplasm)
   ile-L [extracellular space] ⇌ ile-L [periplasm]

148. IMP transport via diffusion (extracellular to periplasm)
   IMP C10H11N4O8P [extracellular space] ⇌ IMP C10H11N4O8P [periplasm]

149. Indole transport via diffusion (extracellular to periplasm)
   Indole [extracellular space] ⇌ Indole [periplasm]

150. Inositol transport via diffusion (extracellular to periplasm)
   Myo-Inositol [extracellular space] ⇌ Myo-Inositol [periplasm]

151. Isethionate transport via diffusion (extracellular to periplasm)
   Isethionic acid [extracellular space] ⇌ Isethionic acid [periplasm]

152. Potassium transport via diffusion (extracellular to periplasm)
   Potassium [extracellular space] ⇌ Potassium [periplasm]

153. Lactose transport via diffusion (extracellular to periplasm)
   Lactose C12H22O11 [extracellular space] ⇌ Lactose C12H22O11 [periplasm]

154. L-leucine transport via diffusion (extracellular to periplasm)
   leu-L [extracellular space] ⇌ leu-L [periplasm]

155. L-lysine transport via diffusion (extracellular to periplasm)
   lys-L [extracellular space] ⇌ lys-L [periplasm]

156. L-Lyxose transport via diffusion (extracellular to periplasm)
   lyx-L [extracellular space] ⇌ lyx-L [periplasm]

157. D-Malate transport via diffusion (extracellular to periplasm)
   mal-D [extracellular space] ⇌ mal-D [periplasm]

158. Malate transport via diffusion (extracellular to periplasm)
   mal-L [extracellular space] ⇌ mal-L [periplasm]

159. Mannose 6-phosphate transport via diffusion (extracellular to periplasm)
   D-Mannose 6-phosphate [extracellular space] ⇌ D-Mannose 6-phosphate [periplasm]

160. 2-O-alpha-mannosyl-D-glycerate transport via diffusion (extracellular to periplasm)
   2(alpha-D-Mannosyl)-D-glycerate [extracellular space] ⇌ 2(alpha-D-Mannosyl)-D-glycerate [periplasm]

161. D-mannose transport via diffusion (extracellular to periplasm)
   D-Mannose [extracellular space] ⇌ D-Mannose [periplasm]

162. Melibiose transport via diffusion (extracellular to periplasm)
   Melibiose C12H22O11 [extracellular space] ⇌ Melibiose C12H22O11 [periplasm]

163. D-methionine transport via diffusion (extracellular to periplasm)
   met-D [extracellular space] ⇌ met-D [periplasm]

164. L-methionine S-oxide diffusion (extracellular)
   metsox-S-L [extracellular space] ⇌ metsox-S-L [periplasm]

165. L-methionine R-oxide diffusion (extracellular)
   metsox-R-L [extracellular space] ⇌ metsox-R-L [periplasm]

166. L-methionine transport via diffusion (extracellular to periplasm)
   met-L [extracellular space] ⇌ met-L [periplasm]

167. Magnesium (Mg+2) transport via diffusion (extracellular to periplasm)
   Magnesium [extracellular space] ⇌ Magnesium [periplasm]

168. S-methyl-L-methionine transport via diffusion (extracellular to periplasm)
   S-Methyl-L-methionine [extracellular space] ⇌ S-Methyl-L-methionine [periplasm]

169. Mannitol transport via diffusion (extracellular to periplasm)
   D-Mannitol [extracellular space] ⇌ D-Mannitol [periplasm]

170. Manganese (Mn+2) transport via diffusion (extracellular to periplasm)
   Manganese [extracellular space] ⇌ Manganese [periplasm]

171. Molybdate transport via diffusion (extracellular to periplasm)
   Molybdate [extracellular space] ⇌ Molybdate [periplasm]

172. Methanesulfonate transport via diffusion (extracellular to periplasm)
   Methanesulfonate [extracellular space] ⇌ Methanesulfonate [periplasm]

173. Nitrious oxide transport via diffusion (extracellular to periplasm)
   Nitrous oxide [extracellular space] ⇌ Nitrous oxide [periplasm]

174. Nicotinic acid transport via diffusion (extracellular to periplasm)
   Nicotinate [extracellular space] ⇌ Nicotinate [periplasm]

175. Sodium transport via diffusion (extracellular to periplasm)
   Sodium [extracellular space] ⇌ Sodium [periplasm]

176. Ammonia transport via diffusion (extracellular to periplasm)
   Ammonium [extracellular space] ⇌ Ammonium [periplasm]

177. Nickel transport via diffusion (extracellular to periplasm)
   Nickel [extracellular space] ⇌ Nickel [periplasm]

178. NMN transport via diffusion (extracellular to periplasm)
   NMN C11H14N2O8P [extracellular space] ⇌ NMN C11H14N2O8P [periplasm]

179. Nitrite transport via diffusion (extracellular to periplasm)
   Nitrite [extracellular space] ⇌ Nitrite [periplasm]

180. Nitrate transport via diffusion (extracellular to periplasm)
   Nitrate [extracellular space] ⇌ Nitrate [periplasm]

181. Nitric oxide transport via diffusion (extracellular to periplasm)
   Nitric oxide [extracellular space] ⇌ Nitric oxide [periplasm]

182. Superoxide anion transport via diffusion (extracellular to periplasm)
   Superoxide anion [extracellular space] ⇌ Superoxide anion [periplasm]

183. Oxygen transport via diffusion (extracellular to periplasm)
   O2 [extracellular space] → O2 [periplasm]

184. Octanoate transport via diffusion (extracellular to periplasm)
   Octanoate (n-C8:0) [extracellular space] ⇌ Octanoate (n-C8:0) [periplasm]

185. Ornithine transport via diffusion (extracellular to periplasm)
   Ornithine [extracellular space] ⇌ Ornithine [periplasm]

186. Orotate transport via diffusion (extracellular to periplasm)
   Orotate C5H3N2O4 [extracellular space] ⇌ Orotate C5H3N2O4 [periplasm]

187. Phenethylacetaldehyde transport via diffusion (extracellular to periplasm)
   Phenylacetaldehyde [extracellular space] ⇌ Phenylacetaldehyde [periplasm]

188. Phenethylamine transport via diffusion (extracellular to periplasm)
   Phenethylamine [extracellular space] ⇌ Phenethylamine [periplasm]

189. L-phenylalanine transport via diffusion (extracellular to periplasm)
   phe-L [extracellular space] ⇌ phe-L [periplasm]

190. Phosphate transport via diffusion (extracellular to periplasm)
   Phosphate [extracellular space] ⇌ Phosphate [periplasm]

191. Pantothenate transport via diffusion (extracellular to periplasm)
   (R)-Pantothenate [extracellular space] ⇌ (R)-Pantothenate [periplasm]

192. Propanal transport via diffusion (extracellular to periplasm)
   Propanal [extracellular space] ⇌ Propanal [periplasm]

193. Propionate transport via diffusion
   Propionate (n-C3:0) [extracellular space] ⇌ Propionate (n-C3:0) [periplasm]

194. 3-phenylpropionate transport via diffusion (extracellular to periplasm)
   Phenylpropanoate [extracellular space] ⇌ Phenylpropanoate [periplasm]

195. Phosphonate transport via diffusion (extracellular to periplasm)
   Phosphonate [extracellular space] ⇌ Phosphonate [periplasm]

196. L-Prolinylglycine transport via diffusion (extracellular to periplasm)
   L-Prolinylglycine [extracellular space] ⇌ L-Prolinylglycine [periplasm]

197. L-proline transport via diffusion (extracellular to periplasm)
   pro-L [extracellular space] ⇌ pro-L [periplasm]

198. Psicoselysine transporter via diffusion (extracellular)
   Psicoselysine [extracellular space] ⇌ Psicoselysine [periplasm]

199. Phospho-L-serine transport via diffusion (extracellular to periplasm)
   pser-L [extracellular space] ⇌ pser-L [periplasm]

200. Putrescine transport via diffusion (extracellular to periplasm)
   Putrescine [extracellular space] ⇌ Putrescine [periplasm]

201. Pyruvate transport via diffusion (extracellular to periplasm)
   Pyruvate [extracellular space] ⇌ Pyruvate [periplasm]

202. Ribose 5-phosphate transport via diffusion (extracellular to periplasm)
   Alpha-D-Ribose 5-phosphate [extracellular space] ⇌ Alpha-D-Ribose 5-phosphate [periplasm]

203. Ribose transport via diffusion (extracellular to periplasm)
   rib-D [extracellular space] ⇌ rib-D [periplasm]

204. L-rhamnose transport via diffusion (extracellular to periplasm)
   L-Rhamnose [extracellular space] ⇌ L-Rhamnose [periplasm]

205. D-sorbitol transport via diffusion (extracellular to periplasm)
   sbt-D [extracellular space] ⇌ sbt-D [periplasm]

206. L-serine transport via diffusion (extracellular to periplasm)
   ser-L [extracellular space] ⇌ ser-L [periplasm]

207. Shikimate transport via diffusion (extracellular to periplasm)
   Shikimate [extracellular space] ⇌ Shikimate [periplasm]

208. SO2 transport via diffusion (extracellular to periplasm)
   Sulfur dioxide [extracellular space] ⇌ Sulfur dioxide [periplasm]

209. Sulfite transport via diffusion (extracellular to periplasm)
   Sulfite [extracellular space] ⇌ Sulfite [periplasm]

210. Sulfate transport via diffusion (extracellular to periplasm)
   Sulfate [extracellular space] ⇌ Sulfate [periplasm]

211. Spermidine transport via diffusion (extracellular to periplasm)
   Spermidine [extracellular space] ⇌ Spermidine [periplasm]

212. Succinate transport via diffusion (extracellular to periplasm)
   Succinate [extracellular space] ⇌ Succinate [periplasm]

213. Sucrose transport transport via diffusion (extracellular to periplasm)
   Sucrose C12H22O11 [extracellular space] ⇌ Sucrose C12H22O11 [periplasm]

214. Sulfoaceate transport via diffusion (extracellular to periplasm)
   Sulfoacetate [extracellular space] ⇌ Sulfoacetate [periplasm]

215. Tartrate transport via diffusion (extracellular to periplasm)
   tartr-L [extracellular space] ⇌ tartr-L [periplasm]

216. Taurine transport via diffusion (extracellular to periplasm)
   Taurine C2H7NO3S [extracellular space] ⇌ Taurine C2H7NO3S [periplasm]

217. Thiocyanate transport via diffusion (extracellular to periplasm)
   Thiocyanate [extracellular space] ⇌ Thiocyanate [periplasm]

218. Thymidine transport via diffusion (extracellular to periplasm)
   Thymidine C10H14N2O5 [extracellular space] ⇌ Thymidine C10H14N2O5 [periplasm]

219. Thiamine transport via diffusion (extracellular to periplasm)
   Thiamin [extracellular space] ⇌ Thiamin [periplasm]

220. Phospho-L-threonine transport via diffusion (extracellular to periplasm)
   L-Threonine O-3-phosphate [extracellular space] ⇌ L-Threonine O-3-phosphate [periplasm]

221. L-threonine transport via diffusion (extracellular to periplasm)
   thr-L [extracellular space] ⇌ thr-L [periplasm]

222. Thymine transport via diffusion (extracellular to periplasm)
   Thymine C5H6N2O2 [extracellular space] ⇌ Thymine C5H6N2O2 [periplasm]

223. Trimethylamine N-oxide transport via diffusion (extracellular to periplasm)
   Trimethylamine N-oxide [extracellular space] ⇌ Trimethylamine N-oxide [periplasm]

224. Trimethylamine transport via diffusion (extracellular to periplasm)
   Trimethylamine [extracellular space] ⇌ Trimethylamine [periplasm]

225. Trehalose transport via diffusion (extracellular to periplasm)
   Trehalose [extracellular space] ⇌ Trehalose [periplasm]

226. L-tryptophan transport via diffusion (extracellular to periplasm)
   trp-L [extracellular space] ⇌ trp-L [periplasm]

227. Thiosulfate transport via diffusion (extracellular to periplasm)
   Thiosulfate [extracellular space] ⇌ Thiosulfate [periplasm]

228. Tungstate transport via diffusion (extracellular to periplasm)
   Tungstate [extracellular space] ⇌ Tungstate [periplasm]

229. Tyramine transport via diffusion (extracellular to periplasm)
   Tyramine [extracellular space] ⇌ Tyramine [periplasm]

230. Phopho-L-tyrosine transport via diffusion (extracellular to periplasm)
   Phosphotyrosine [extracellular space] ⇌ Phosphotyrosine [periplasm]

231. L-tyrosine transport via diffusion (extracellular to periplasm)
   tyr-L [extracellular space] ⇌ tyr-L [periplasm]

232. UDP-N-acetyl-D-glucosamine transport via diffusion (extracellular to periplasm)
   UDP-N-acetyl-D-glucosamine [extracellular space] ⇌ UDP-N-acetyl-D-glucosamine [periplasm]

233. UDP-N-acetyl-D-galactosamine transport via diffusion (extracellular to periplasm)
   UDP-N-acetyl-D-galactosamine [extracellular space] ⇌ UDP-N-acetyl-D-galactosamine [periplasm]

234. UDPgalactose transport via diffusion (extracellular to periplasm)
   UDPgalactose [extracellular space] ⇌ UDPgalactose [periplasm]

235. UDP-D-glucuronate transport via diffusion (extracellular to periplasm)
   UDP-D-glucuronate [extracellular space] ⇌ UDP-D-glucuronate [periplasm]

236. UDPglucose transport via diffusion (extracellular to periplasm)
   UDPglucose [extracellular space] ⇌ UDPglucose [periplasm]

237. UMP transport via diffusion (extracellular to periplasm)
   UMP C9H11N2O9P [extracellular space] ⇌ UMP C9H11N2O9P [periplasm]

238. Uracil transport via diffusion (extracellular to periplasm)
   Uracil [extracellular space] ⇌ Uracil [periplasm]

239. Urea transport via diffusion (extracellular to periplasm)
   Urea CH4N2O [extracellular space] ⇌ Urea CH4N2O [periplasm]

240. L-valine transport via diffusion (extracellular to periplasm)
   val-L [extracellular space] ⇌ val-L [periplasm]

241. Xanthine transport via diffusion (extracellular to periplasm)
   Xanthine [extracellular space] ⇌ Xanthine [periplasm]

242. XMP transport via diffusion (extracellular to periplasm)
   Xanthosine 5'-phosphate [extracellular space] ⇌ Xanthosine 5'-phosphate [periplasm]

243. Xanthosine transport via diffusion (extracellular to periplasm)
   Xanthosine [extracellular space] ⇌ Xanthosine [periplasm]

244. D-xylose transport via diffusion (extracellular to periplasm)
   xyl-D [extracellular space] ⇌ xyl-D [periplasm]

245. L-xylulose transport via diffusion (extracellular to periplasm)
   xylu-L [extracellular space] ⇌ xylu-L [periplasm]

246. Zinc (Zn+2) transport via diffusion (extracellular to periplasm)
   Zinc [extracellular space] ⇌ Zinc [periplasm]

Subsystem: Transport, Outer Membrane Porin